Glycerolipid metabolism in Psychrobacter alimentarius
Subsystem of KBase model GCF_001606025.1, a genome-scale metabolic model of Psychrobacter alimentarius. It holds 3 reactions and 12 genes.
The model file names no subsystems; reactions are grouped by the subsystem or pathway that their identifiers have in BiGG, VMH, KEGG or MetaCyc, so a group may be only a fragment of its pathway.

reaction | equation | compartment | EC | gene rule | PMID
rxn00615_c0: ATP:glycerol 3-phosphotransferase | ATP + Glycerol <-> ADP + H+ + Glycerol-3-phosphate | cytosol | 2.7.1.30 | glpK | -
rxn00763_c0: Glycerol:NAD+ oxidoreductase | NAD + Glycerol <-> NADH + H+ + D-Glyceraldehyde | cytosol | 1.1.1.-, 1.1.1.1, 1.1.1.21 | A3K91_RS07165 and A3K91_RS09855 and ahr | -
rxn01286_c0: D-Glyceraldehyde:NAD+ oxidoreductase | H2O + NAD + D-Glyceraldehyde -> NADH + 2 H+ + Glycerate | cytosol | 1.2.1.3 | A3K91_RS05970 and A3K91_RS10130 and A3K91_RS05295 and A3K91_RS07725 and exaC and A3K91_RS08135 and A3K91_RS06195 and A3K91_RS10080 | -